Vitamin B6 metabolism in Plasmodium falciparum 3D7
Subsystem of Plasmodium falciparum 3D7_GCF_000002765.6.seed (wupeng1998/PEAR), a genome-scale metabolic model of Plasmodium falciparum 3D7. It holds 4 reactions and 4 genes.
The model file names no subsystems; reactions are grouped by the subsystem or pathway that their identifiers have in BiGG, VMH, KEGG or MetaCyc, so a group may be only a fragment of its pathway.

reaction | equation | compartment | EC | gene rule | PMID
rxn00124_c0: ATP:pyridoxal 5'-phosphotransferase | ATP + Pyridoxal => ADP + Pyridoxal phosphate + H+ | cytosol | 2.7.1.35 | XP_966146.1 | -
rxn01396_c0: ATP:pyridoxine 5'-phosphotransferase | ATP + Pyridoxol => ADP + H+ + Pyridoxine phosphate | cytosol | 2.7.1.-, 2.7.1.35 | XP_966146.1 | -
rxn01807_c0: ATP:pyridoxal 5'-phosphotransferase | ATP + PM => ADP + H+ + Pyridoxamine phosphate | cytosol | 2.7.1.35 | XP_966146.1 | -
rxn05144_c0: Pyridoxal 5-phosphate synthase | L-Glutamine + Glyceraldehyde3-phosphate + D-Ribulose5-phosphate => 3 H2O + Phosphate + Pyridoxal phosphate + L-Glutamate + H+ | cytosol | - | XP_001347840.2 or XP_024329120.1 or XP_966196.1 | -